One subsystem of EMBL GEMs Weissella cibaria CH2, a genome-scale metabolic model of Weissella cibaria CH2: 72 reactions and 39 genes.
The model file names no subsystems; reactions are grouped by the subsystem or pathway that their identifiers have in BiGG, VMH, KEGG or MetaCyc, so a group may be only a fragment of its pathway.

1. 1,2 diacylglycerol transport via flipping (periplasm to cytoplasm, n-C14:1)
   1,2-Diacyl-sn-glycerol (ditetradec-7-enoyl, n-C14:1) [periplasm] => 1,2-Diacyl-sn-glycerol (ditetradec-7-enoyl, n-C14:1) [cytosol]

2. 1,2 diacylglycerol transport via flipping (periplasm to cytoplasm, n-C16:1)
   1,2-Diacyl-sn-glycerol (dihexadec-9-enoyl, n-C16:1) [periplasm] => 1,2-Diacyl-sn-glycerol (dihexadec-9-enoyl, n-C16:1) [cytosol]

3. 1,2 diacylglycerol transport via flipping (periplasm to cytoplasm, n-C18:1)
   1,2-Diacyl-sn-glycerol (dioctadec-11-enoyl, n-C18:1) [periplasm] => 1,2-Diacyl-sn-glycerol (dioctadec-11-enoyl, n-C18:1) [cytosol]

4. 2-Acyl-sn-glycero-3-phosphatidate (n-C12:0) transporter via facilitated diffusion (periplasm)
   2-dodecanoyl-sn-glycerol 3-phosphate [periplasm] => 2-dodecanoyl-sn-glycerol 3-phosphate [cytosol]

5. 2-Acyl-sn-glycero-3-phosphatidate (n-C14:0) transporter via facilitated diffusion (periplasm)
   2-tetradecanoyl-sn-glycerol 3-phosphate [periplasm] => 2-tetradecanoyl-sn-glycerol 3-phosphate [cytosol]

6. 2-Acyl-sn-glycero-3-phosphatidate (n-C16:0) transporter via facilitated diffusion (periplasm)
   2-hexadecanoyl-sn-glycerol 3-phosphate [periplasm] => 2-hexadecanoyl-sn-glycerol 3-phosphate [cytosol]

7. 2-Acyl-sn-glycero-3-phosphatidate (n-C16:1) transporter via facilitated diffusion (periplasm)
   2-hexadec-9-enoyl-sn-glycerol 3-phosphate [periplasm] => 2-hexadec-9-enoyl-sn-glycerol 3-phosphate [cytosol]

8. 2-Acyl-sn-glycero-3-phosphatidate (n-C18:0) transporter via facilitated diffusion (periplasm)
   2-octadecanoyl-sn-glycerol 3-phosphate [periplasm] => 2-octadecanoyl-sn-glycerol 3-phosphate [cytosol]

9. 2-Acyl-sn-glycero-3-phosphoethanolamine (n-C12:0) transporter via facilitated diffusion (periplasm)
   2-Acyl-sn-glycero-3-phosphoethanolamine (n-C12:0) [periplasm] => 2-Acyl-sn-glycero-3-phosphoethanolamine (n-C12:0) [cytosol]

10. 2-Acyl-sn-glycero-3-phosphoethanolamine (n-C14:0) transporter via facilitated diffusion (periplasm)
   2-Acyl-sn-glycero-3-phosphoethanolamine (n-C14:0) [periplasm] => 2-Acyl-sn-glycero-3-phosphoethanolamine (n-C14:0) [cytosol]

11. 2-Acyl-sn-glycero-3-phosphoethanolamine (n-C14:1) transporter via facilitated diffusion (periplasm)
   2-Acyl-sn-glycero-3-phosphoethanolamine (n-C14:1) [periplasm] => 2-Acyl-sn-glycero-3-phosphoethanolamine (n-C14:1) [cytosol]

12. 2-Acyl-sn-glycero-3-phosphoethanolamine (n-C16:0) transporter via facilitated diffusion (periplasm)
   2-Acyl-sn-glycero-3-phosphoethanolamine (n-C16:0) [periplasm] => 2-Acyl-sn-glycero-3-phosphoethanolamine (n-C16:0) [cytosol]

13. 2-Acyl-sn-glycero-3-phosphoethanolamine (n-C16:1) transporter via facilitated diffusion (periplasm)
   2-Acyl-sn-glycero-3-phosphoethanolamine (n-C16:1) [periplasm] => 2-Acyl-sn-glycero-3-phosphoethanolamine (n-C16:1) [cytosol]

14. 2-Acyl-sn-glycero-3-phosphoethanolamine (n-C18:0) transporter via facilitated diffusion (periplasm)
   2-Acyl-sn-glycero-3-phosphoethanolamine (n-C18:0) [periplasm] => 2-Acyl-sn-glycero-3-phosphoethanolamine (n-C18:0) [cytosol]

15. 2-Acyl-sn-glycero-3-phosphoglycerol (n-C18:1) transporter via facilitated diffusion (periplasm)
   2-Acyl-sn-glycero-3-phosphoglycerol (n-C18:1) [periplasm] => 2-Acyl-sn-glycero-3-phosphoglycerol (n-C18:1) [cytosol]

16. 4 hydroxyphenylacetate transport in via proton symport periplasm
   H+ [periplasm] + 4-Hydroxyphenylacetate [periplasm] => H+ [cytosol] + 4-Hydroxyphenylacetate [cytosol]
   Genes: WP_043941404.1

17. 4-hydroxy-L-threonine transport
   H+ [periplasm] + 4-Hydroxy-L-threonine [periplasm] <=> 4-Hydroxy-L-threonine [cytosol] + H+ [cytosol]

18. Adenine transport via proton symport (reversible) (periplasm)
   Adenine [periplasm] + H+ [periplasm] <=> Adenine [cytosol] + H+ [cytosol]
   Genes: WP_043708195.1

19. Adenosine transport in via proton symport (periplasm)
   Adenosine [periplasm] + H+ [periplasm] <=> Adenosine [cytosol] + H+ [cytosol]

20. L-alanine transport in via proton symport (periplasm)
   L-Alanine [periplasm] + H+ [periplasm] => L-Alanine [cytosol] + H+ [cytosol]
   Genes: AUC62_RS00835

21. L-arabinose transport via proton antiport (periplasm)
   L-Arabinose [cytosol] + H+ [periplasm] => H+ [cytosol] + L-Arabinose [periplasm]
   Genes: WP_043710740.1

22. Beta-alanine transport in via proton symport (periplasm)
   Beta-Alanine [periplasm] + H+ [periplasm] => Beta-Alanine [cytosol] + H+ [cytosol]
   Genes: AUC62_RS00835

23. Cellobiose transport via PEPPyr PTS
   Phosphoenolpyruvate [cytosol] + Cellobiose [extracellular space] => Pyruvate [cytosol] + 6pgg c [cytosol]
   Genes: (AUC62_RS07955 and WP_043708603.1 and WP_060655461.1) or (AUC62_RS07955 and AUC62_RS04070 and AUC62_RS10430 and WP_043708603.1 and WP_060655461.1)

24. Pyruvate reversible transport via proton symport (periplasm)
   H+ [periplasm] + Pyruvate [periplasm] <=> H+ [cytosol] + Pyruvate [cytosol]

25. L-carnitine outward transport (H+ antiport)
   L-Carnitine [periplasm] + H+ [periplasm] <=> L-Carnitine [cytosol] + H+ [cytosol]

26. D-alanine transport in via proton symport (periplasm)
   D-Alanine [periplasm] + H+ [periplasm] => D-Alanine [cytosol] + H+ [cytosol]
   Genes: AUC62_RS00835

27. D-arabinose transport via proton antiport (periplasm)
   H+ [periplasm] + D Arabinose [cytosol] => H+ [cytosol] + D Arabinose [periplasm]
   Genes: WP_043710740.1 or WP_060654627.1

28. Deoxy D ribose transport via proton symport periplasm
   H+ [periplasm] + Deoxyribose [periplasm] <=> H+ [cytosol] + Deoxyribose [cytosol]
   Genes: WP_060655511.1

29. D-serine transport in via proton symport (periplasm)
   H+ [periplasm] + D-Serine [periplasm] => H+ [cytosol] + D-Serine [cytosol]
   Genes: AUC62_RS00835

30. D-galactose transport in via proton symport (periplasm)
   D-Galactose [periplasm] + H+ [periplasm] => D-Galactose [cytosol] + H+ [cytosol]
   Genes: WP_043708411.1

31. D-glucose transport in via proton symport (periplasm)
   D-Glucose [periplasm] + H+ [periplasm] => D-Glucose [cytosol] + H+ [cytosol]
   Genes: WP_043708411.1

32. D-glucuronate transport via proton symport, reversible (periplasm)
   D-Glucuronate [periplasm] + H+ [periplasm] <=> D-Glucuronate [cytosol] + H+ [cytosol]
   Genes: WP_060655298.1

33. Glycolate transport via proton symport, reversible (periplasm)
   Glycolate [periplasm] + H+ [periplasm] <=> Glycolate [cytosol] + H+ [cytosol]
   Genes: WP_060653714.1

34. Glycine transport in via proton symport (periplasm)
   Glycine [periplasm] + H+ [periplasm] => Glycine [cytosol] + H+ [cytosol]
   Genes: AUC62_RS00835

35. H2O transport via diffusion (periplasm)
   H2O [periplasm] <=> H2O [cytosol]
   Genes: WP_029237521.1 (can also be spontaneous)

36. L-histidine reversible transport via proton symport (periplasm)
   H+ [periplasm] + L-Histidine [periplasm] <=> H+ [cytosol] + L-Histidine [cytosol]
   Genes: WP_060653905.1

37. Phosphatidate transport via ABC system (n-C12:0, periplasm)
   ATP [cytosol] + H2O [cytosol] + 1,2-didodecanoyl-sn-glycerol 3-phosphate [cytosol] => ADP [cytosol] + H+ [cytosol] + Phosphate [cytosol] + 1,2-didodecanoyl-sn-glycerol 3-phosphate [periplasm]
   Genes: WP_060653727.1 or WP_060654252.1

38. Phosphatidate transport via ABC system (n-C14:0, periplasm)
   ATP [cytosol] + H2O [cytosol] + 1,2-ditetradecanoyl-sn-glycerol 3-phosphate [cytosol] => ADP [cytosol] + H+ [cytosol] + Phosphate [cytosol] + 1,2-ditetradecanoyl-sn-glycerol 3-phosphate [periplasm]
   Genes: WP_060653727.1 or WP_060654252.1

39. Phosphatidate transport via ABC system (n-C14:1, periplasm)
   ATP [cytosol] + H2O [cytosol] + 1,2-ditetradec-7-enoyl-sn-glycerol 3-phosphate [cytosol] => ADP [cytosol] + H+ [cytosol] + Phosphate [cytosol] + 1,2-ditetradec-7-enoyl-sn-glycerol 3-phosphate [periplasm]
   Genes: WP_060653727.1 or WP_060654252.1

40. Phosphatidate transport via ABC system (n-C16:0, periplasm)
   ATP [cytosol] + H2O [cytosol] + 1,2-dihexadecanoyl-sn-glycerol 3-phosphate [cytosol] => ADP [cytosol] + H+ [cytosol] + Phosphate [cytosol] + 1,2-dihexadecanoyl-sn-glycerol 3-phosphate [periplasm]
   Genes: WP_060653727.1 or WP_060654252.1

41. Phosphatidate transport via ABC system (n-C16:1, periplasm)
   ATP [cytosol] + H2O [cytosol] + 1,2-dihexadec-9-enoyl-sn-glycerol 3-phosphate [cytosol] => ADP [cytosol] + H+ [cytosol] + Phosphate [cytosol] + 1,2-dihexadec-9-enoyl-sn-glycerol 3-phosphate [periplasm]
   Genes: WP_060653727.1 or WP_060654252.1

42. Phosphatidate transport via ABC system (n-C18:0, periplasm)
   ATP [cytosol] + H2O [cytosol] + 1,2-dioctadecanoyl-sn-glycerol 3-phosphate [cytosol] => ADP [cytosol] + H+ [cytosol] + Phosphate [cytosol] + 1,2-dioctadecanoyl-sn-glycerol 3-phosphate [periplasm]
   Genes: WP_060653727.1 or WP_060654252.1

43. Phosphatidate transport via ABC system (n-C18:1, periplasm)
   ATP [cytosol] + H2O [cytosol] + 1,2-dioctadec-11-enoyl-sn-glycerol 3-phosphate [cytosol] => ADP [cytosol] + H+ [cytosol] + Phosphate [cytosol] + 1,2-dioctadec-11-enoyl-sn-glycerol 3-phosphate [periplasm]
   Genes: WP_060653727.1 or WP_060654252.1

44. Phosphatidylethanolamine transport via ABC system (n-C12:0, periplasm)
   ATP [cytosol] + H2O [cytosol] + Phosphatidylethanolamine (didodecanoyl, n-C12:0) [cytosol] => ADP [cytosol] + H+ [cytosol] + Phosphate [cytosol] + Phosphatidylethanolamine (didodecanoyl, n-C12:0) [periplasm]
   Genes: WP_060653727.1 or WP_060654062.1 or WP_060654252.1

45. Phosphatidylethanolamine transport via ABC system (n-C14:0, periplasm)
   ATP [cytosol] + H2O [cytosol] + Phosphatidylethanolamine (ditetradecanoyl, n-C14:0) [cytosol] => ADP [cytosol] + H+ [cytosol] + Phosphate [cytosol] + Phosphatidylethanolamine (ditetradecanoyl, n-C14:0) [periplasm]
   Genes: WP_060653727.1 or WP_060654252.1

46. Phosphatidylethanolamine transport via ABC system (n-C14:1, periplasm)
   ATP [cytosol] + H2O [cytosol] + Phosphatidylethanolamine (ditetradec-7-enoyl, n-C14:1) [cytosol] => ADP [cytosol] + H+ [cytosol] + Phosphate [cytosol] + Phosphatidylethanolamine (ditetradec-7-enoyl, n-C14:1) [periplasm]
   Genes: WP_060653727.1 or WP_060654252.1

47. Phosphatidylethanolamine transport via ABC system (n-C16:0, periplasm)
   ATP [cytosol] + H2O [cytosol] + Phosphatidylethanolamine (dihexadecanoyl, n-C16:0) [cytosol] => ADP [cytosol] + H+ [cytosol] + Phosphate [cytosol] + Phosphatidylethanolamine (dihexadecanoyl, n-C16:0) [periplasm]
   Genes: WP_060653727.1 or WP_060654062.1 or WP_060654252.1

48. Phosphatidylethanolamine transport via ABC system (n-C16:1, periplasm)
   ATP [cytosol] + H2O [cytosol] + Phosphatidylethanolamine (dihexadec-9enoyl, n-C16:1) [cytosol] => ADP [cytosol] + H+ [cytosol] + Phosphate [cytosol] + Phosphatidylethanolamine (dihexadec-9enoyl, n-C16:1) [periplasm]
   Genes: WP_060653727.1 or WP_060654062.1 or WP_060654252.1

49. Phosphatidylethanolamine transport via ABC system (n-C18:0, periplasm)
   ATP [cytosol] + H2O [cytosol] + Phosphatidylethanolamine (dioctadecanoyl, n-C18:0) [cytosol] => ADP [cytosol] + H+ [cytosol] + Phosphate [cytosol] + Phosphatidylethanolamine (dioctadecanoyl, n-C18:0) [periplasm]
   Genes: WP_060653727.1 or WP_060654062.1 or WP_060654252.1

50. Phosphatidylglycerophosphate transport via ABC system (n-C18:1, periplasm)
   ATP [cytosol] + H2O [cytosol] + Phosphatidylglycerophosphate (dioctadec-11-enoyl, n-C18:1) [cytosol] => ADP [cytosol] + H+ [cytosol] + Phosphate [cytosol] + Phosphatidylglycerophosphate (dioctadec-11-enoyl, n-C18:1) [periplasm]
   Genes: WP_060653727.1 or WP_060654062.1 or WP_060654252.1

51. L-proline reversible transport via proton symport (periplasm)
   H+ [periplasm] + L-Proline [periplasm] <=> H+ [cytosol] + L-Proline [cytosol]
   Genes: WP_060655533.1

52. Putrescine transport via ABC system (periplasm), EC 3.6.3.31
   ATP [cytosol] + H2O [cytosol] + Putrescine [periplasm] => ADP [cytosol] + H+ [cytosol] + Phosphate [cytosol] + Putrescine [cytosol]
   Genes: WP_060655651.1

53. D-ribose transport via ABC system (periplasm), EC 3.6.3.17
   ATP [cytosol] + H2O [cytosol] + D-Ribose [periplasm] => ADP [cytosol] + H+ [cytosol] + Phosphate [cytosol] + D-Ribose [cytosol]
   Genes: WP_060653542.1

54. L-tyrosine reversible transport via proton symport (periplasm)
   H+ [periplasm] + L-Tyrosine [periplasm] <=> H+ [cytosol] + L-Tyrosine [cytosol]
   Genes: WP_060653905.1

55. D-xylose transport in via proton symport (periplasm)
   H+ [periplasm] + D-Xylose [periplasm] => H+ [cytosol] + D-Xylose [cytosol]
   Genes: WP_060653667.1

56. Arginine/agmatine antiport (periplasm)
   Agmatine [cytosol] + L-Arginine [periplasm] <=> L-Arginine [cytosol] + Agmatine [periplasm]
   Genes: WP_060653905.1

57. L-arginine transport out via proton antiport (cytoplasm to periplasm)
   L-Arginine [cytosol] + H+ [periplasm] => H+ [cytosol] + L-Arginine [periplasm]
   Genes: WP_080774022.1

58. Arsenate reversible transport via symport (periplasm)
   H+ [periplasm] + Arsenate [periplasm] <=> Arsenate [cytosol] + H+ [cytosol]
   Genes: WP_043707535.1

59. Arsenate transporter via sodium antiport (periplasm)
   Arsenate [cytosol] + Sodium [periplasm] => Sodium [cytosol] + Arsenate [periplasm]

60. L-cysteine export via ABC system (cytoplasm to periplasm), EC 3.6.3.21
   ATP [cytosol] + L-Cysteine [cytosol] + H2O [cytosol] => ADP [cytosol] + H+ [cytosol] + Phosphate [cytosol] + L-Cysteine [periplasm]
   Genes: WP_043709201.1 and WP_060654407.1

61. L-cysteine uptake via ABC system (periplasm), EC 3.6.3.21
   ATP [cytosol] + H2O [cytosol] + L-Cysteine [periplasm] => ADP [cytosol] + L-Cysteine [cytosol] + H+ [cytosol] + Phosphate [cytosol]

62. L-cysteine export via facilitated transport
   L-Cysteine [cytosol] => L-Cysteine [periplasm]
   Genes: WP_043710593.1

63. Glutathione export via ABC system (cytoplasm to periplasm)
   ATP [cytosol] + Reduced glutathione [cytosol] + H2O [cytosol] => ADP [cytosol] + H+ [cytosol] + Phosphate [cytosol] + Reduced glutathione [periplasm]
   Genes: WP_060653724.1 or (WP_043709201.1 and WP_060654407.1)

64. Reduced glutathione via ABC system (periplasm)
   ATP [cytosol] + H2O [cytosol] + Reduced glutathione [periplasm] => ADP [cytosol] + Reduced glutathione [cytosol] + H+ [cytosol] + Phosphate [cytosol]
   Genes: (AUC62_RS09535 and WP_060653729.1 and WP_060655473.1 and WP_060655474.1) or (WP_043708117.1 and WP_060653729.1 and WP_060655473.1 and WP_060655474.1)

65. Lactose transport via proton aniport (periplasm)
   Lactose [cytosol] + H+ [periplasm] => H+ [cytosol] + Lactose [periplasm]
   Genes: WP_043710740.1

66. Lactose transport via proton symport (periplasm)
   H+ [periplasm] + Lactose [periplasm] <=> H+ [cytosol] + Lactose [cytosol]
   Genes: WP_060653996.1

67. L-lysine transport in via proton symport (periplasm)
   H+ [periplasm] + L-Lysine [periplasm] => H+ [cytosol] + L-Lysine [cytosol]
   Genes: AUC62_RS03615

68. L-lysine transport out via proton antiport (cytoplasm to periplasm)
   L-Lysine [cytosol] + H+ [periplasm] => H+ [cytosol] + L-Lysine [periplasm]
   Genes: WP_080774022.1

69. Melibiose transport in via symport (periplasm)
   H+ [periplasm] + Melibiose [periplasm] => H+ [cytosol] + Melibiose [cytosol]
   Genes: WP_060653733.1 or WP_060655531.1

70. Melibiose transport in via antiport (periplasm)
   Melibiose [cytosol] + H+ [periplasm] => H+ [cytosol] + Melibiose [periplasm]
   Genes: WP_043710740.1

71. L-threonine efflux transport via proton antiport (periplasm)
   L-Threonine [cytosol] + H+ [periplasm] => H+ [cytosol] + L-Threonine [periplasm]
   Genes: WP_060654877.1

72. L-threonine reversible transport via proton symport (periplasm)
   H+ [periplasm] + L-Threonine [periplasm] <=> H+ [cytosol] + L-Threonine [cytosol]

Subsystem: Transport, Inner Membrane